ecoli_k12-draft (kshitijtandon/fisabio-gapseq-workshop): L-serine biosynthesis I
Organism: an organism or community that the file does not name
5 reactions and 3 genes.

- H2O + phosphoserine → Phosphate + L-Serine in the cytosol. O-phospho-L-serine phosphohydrolase (EC 3.1.3.3), encoded by NP_418805.1.
- NAD + 3-Phosphoglycerate ⇌ H+ + NADH + 3-Phosphonooxypyruvate in the cytosol. 3-Phospho-D-glycerate:NAD+ 2-oxidoreductase (EC 1.1.1.95), encoded by NP_417388.1.
- 2-Oxoglutarate + phosphoserine ⇌ L-Glutamate + 3-Phosphonooxypyruvate in the cytosol. 3-Phosphoserine:2-oxoglutarate aminotransferase (EC 2.6.1.52), encoded by NP_415427.1.
- 2-Oxoglutarate + 4-(Phosphonooxy)-threonine ⇌ L-Glutamate + 2-Oxo-3-hydroxy-4-phosphobutanoate in the cytosol. O-Phospho-4-hydroxy-L-threonine:2-oxoglutarate aminotransferase (EC 2.6.1.52), encoded by NP_415427.1.
- H2O + D-O-Phosphoserine → Phosphate + D-Serine in the cytosol. D-O-Phosphoserine phosphohydrolase (EC 3.1.3.3), encoded by NP_418805.1.

Genes: NP_418805.1, NP_417388.1, NP_415427.1